Alanine, aspartate and glutamate metabolism in an organism or community that the file does not name
Subsystem of gapfilled_cpd00048_c0 (C-CoMP-STC/GEM-mit1002), a genome-scale metabolic model of an organism or community that the file does not name. It holds 26 reactions and 28 genes.
The model file names no subsystems; reactions are grouped by the subsystem or pathway that their identifiers have in BiGG, VMH, KEGG or MetaCyc, so a group may be only a fragment of its pathway.

reaction | equation | compartment | EC | gene rule | PMID
N-Acetyl-L-aspartate amidohydrolase | H2O + N-Acetyl-L-aspartate ⇌ Acetate + L-Aspartate | cytosol | 3.5.1.15 | 2912 | -
L-Aspartic acid:oxygen oxidoreductase (deaminating) | H2O + O2 + L-Aspartate → NH3 + H2O2 + Oxaloacetate | cytosol | 1.4.3.16, 1.4.3.2 | 2630 | -
L-Aspartate:2-oxoglutarate aminotransferase | 2-Oxoglutarate + L-Aspartate ⇌ L-Glutamate + Oxaloacetate | cytosol | 2.6.1.1 | 2073 or 2183 | -
L-Alanine:2-oxoglutarate aminotransferase | 2-Oxoglutarate + L-Alanine ⇌ Pyruvate + L-Glutamate | cytosol | 2.6.1.2 | 2222 | -
L-Alanine:glyoxylate aminotransferase | L-Alanine + Glyoxalate ⇌ Pyruvate + Glycine | cytosol | 2.6.1.44 | 1940 or 1527 | -
L-Alanine:NAD+ oxidoreductase (deaminating) | H2O + NAD + L-Alanine ⇌ NADH + NH3 + Pyruvate + H+ | cytosol | 1.4.1.1 | 2098 | -
4-aminobutyrate transaminase (pyruvate dependent) | Pyruvate + GABA ⇌ L-Alanine + 4-Oxobutanoate | cytosol | 2.6.1.-, 2.6.1.19, 2.6.1.96 | - | -
Succinate-semialdehyde:NAD+ oxidoreductase | H2O + NAD + 4-Oxobutanoate → NADH + Succinate + 2 H+ | cytosol | 1.2.1.16, 1.2.1.24 | 3868 | -
Succinate-semialdehyde:NADP+ oxidoreductase | H2O + NADP + 4-Oxobutanoate ⇌ NADPH + Succinate + 2 H+ | cytosol | 1.2.1.16, 1.2.1.79 | - | -
4-Aminobutanoate:2-oxoglutarate aminotransferase | 2-Oxoglutarate + GABA ⇌ L-Glutamate + 4-Oxobutanoate | cytosol | 2.6.1.19 | - | -
L-glutamine:D-fructose-6-phosphate isomerase (deaminating) | L-Glutamine + D-fructose-6-phosphate ⇌ L-Glutamate + D-Glucosamine phosphate | cytosol | 2.6.1.16 | 3775 | -
L-Glutamate:NAD+ oxidoreductase (deaminating) | H2O + NAD + L-Glutamate ⇌ NADH + NH3 + 2-Oxoglutarate + H+ | cytosol | 1.4.1.2, 1.4.1.3, 1.4.1.4 | 1953 | -
L-Glutamate:NADP+ oxidoreductase (deaminating) | H2O + NADP + L-Glutamate ⇌ NADPH + NH3 + 2-Oxoglutarate + H+ | cytosol | 1.4.1.3, 1.4.1.4 | 3136 or 1798 or 3033 or 3034 | -
L-Glutamate:NADP+ oxidoreductase (transaminating) | NADP + 2 L-Glutamate ⇌ NADPH + 2-Oxoglutarate + L-Glutamine + H+ | cytosol | 1.4.1.13 | 3034 and 3033 | -
L-aspartate:L-glutamine amido-ligase (AMP-forming) | H2O + ATP + L-Aspartate + L-Glutamine → PPi + AMP + L-Glutamate + 2 H+ + L-Asparagine | cytosol | 6.3.5.4 | 2756 or 1227 | -
L-Glutamate:ammonia ligase (ADP-forming) | ATP + NH3 + L-Glutamate → ADP + Phosphate + L-Glutamine + H+ | cytosol | 6.3.1.2 | 3079 | -
L-Glutamine amidohydrolase | H2O + L-Glutamine → NH3 + L-Glutamate | cytosol | 3.5.1.2, 3.5.1.38, 6.3.5.4 | 1414 or 2730 or 1413 | -
L-glutamate 1-carboxy-lyase (4-aminobutanoate-forming) | L-Glutamate + H+ → CO2 + GABA | cytosol | 4.1.1.15 | 3575 | -
(S)-1-pyrroline-5-carboxylate:NADP+ oxidoreductase | 2 H2O + NADP + 1-Pyrroline-5-carboxylate ⇌ NADPH + L-Glutamate + H+ | cytosol | 1.5.1.12 | 3658 or 617 | -
(S)-1-pyrroline-5-carboxylate:NAD+ oxidoreductase | 2 H2O + NAD + 1-Pyrroline-5-carboxylate ⇌ NADH + L-Glutamate + H+ | cytosol | 1.5.1.12 | - | -
L-Asparagine amidohydrolase | H2O + L-Asparagine → NH3 + L-Aspartate | cytosol | 3.5.1.1, 3.5.1.38 | 1767 | -
L-Citrulline:L-aspartate ligase (AMP-forming) | ATP + L-Aspartate + Citrulline → PPi + AMP + 2 H+ + L-Argininosuccinate | cytosol | 6.3.4.5 | 454 | -
2-(Nomega-L-arginino)succinate arginine-lyase (fumarate-forming) | L-Argininosuccinate ⇌ L-Arginine + Fumarate | cytosol | 4.3.2.1 | 453 | -
L-Aspartate ammonia-lyase | L-Aspartate ⇌ NH3 + Fumarate | cytosol | 3.5.1.38, 4.3.1.1 | - | -
aspartate racemase | L-Aspartate ⇌ D-Aspartate | cytosol | 5.1.1.13 | - | -
Carbon-dioxide:ammonia ligase (ADP-forming,carbamate-phosphorylating) | H2O + 2 ATP + CO2 + NH3 → 2 ADP + Phosphate + 3 H+ + Carbamoylphosphate | cytosol | 6.3.4.16, 6.3.4.16- | 928 | -